One subsystem of 370_genome (pavan-kumar-s/community_modelling), a genome-scale metabolic model of an organism or community that the file does not name: 3 reactions and 2 genes.

1. Testosterone:NADP+ 17-oxidoreductase, EC 1.1.1.64
   NADP + Testosterone ⇌ H+ + NADPH + Androstenedione  (cytosol)
   Genes: NODE_1_1231069_1231875

2. Estradiol-17beta:NAD+ 17-oxidoreductase, EC 1.1.1.62
   NAD + Estradiol ⇌ H+ + NADH + Estrone  (cytosol)
   Genes: NODE_1_590464_589616

3. Estradiol-17beta:NADP+ 17-oxidoreductase, EC 1.1.1.62
   NADP + Estradiol ⇌ H+ + NADPH + Estrone  (cytosol)
   Genes: NODE_1_590464_589616

Subsystem: testosterone and androsterone degradation to androstendione